Cardiolipin Biosynthesis CL(i-12:0/14:0/a-15:0/i-19:0) (SMP0231087)

Organism: Homo sapiens
Category: Metabolite Pathway / Metabolic

Reactions among these elements:
1. Dihydroxyacetone phosphate + NADH => Glycerol 3-phosphate + NAD; catalyst: Glycerol-3-phosphate dehydrogenase [NAD(+)], cytoplasmic (GPD1)
2. Isododecanoyl-CoA + Glycerol 3-phosphate => Coenzyme A + LysoPA(i-12:0/0:0); catalyst: Glycerol-3-phosphate acyltransferase (GPAM)

Proteins:
Glycerol-3-phosphate dehydrogenase [NAD(+)], cytoplasmic (GPD1, P21695); 1-Acyl-sn-glycerol-3-phosphate acyltransferase epsilon (AGPAT5, Q9NUQ2); Phosphatidate cytidylyltransferase 2 (CDS2, O95674); CDP-diacylglycerol--glycerol-3-phosphate 3-phosphatidyltransferase, mitochondrial (PGS1, Q32NB8); Phosphatidylglycerophosphatase and protein-tyrosine phosphatase 1 (PTPMT1, Q8WUK0); Cardiolipin synthase (CRLS1, Q9UJA2); Glycerol-3-phosphate acyltransferase

Genes in the diagram:
GPAM

Metabolites:
CDP-DG(a-15:0/i-19:0); Coenzyme A; Cytidine monophosphate; Cytidine triphosphate; Dihydroxyacetone phosphate; Glycerol 3-phosphate; Hydrogen Ion; Isododecanoyl-CoA; LysoPA(i-12:0/0:0); NAD; NADH; PG(16:0/16:0); Phosphate; Pyrophosphate; Tetradecanoyl-CoA ; Water

Description:
Cardiolipin (CL) is an important component of the inner mitochondrial membrane where it constitutes about 20% of the total lipid composition. It is essential for the optimal function of numerous enzymes that are involved in mitochondrial energy metabolism (Wikipedia). Cardiolipin biosynthesis occurs mainly in the mitochondria, but there also exists an alternative synthesis route for CDP-diacylglycerol that takes place in the endoplasmic reticulum. This second route may supplement this pathway. All membrane-localized enzymes are coloured dark green in the image. First, dihydroxyacetone phosphate (or glycerone phosphate) from glycolysis is used by the cytosolic enzyme glycerol-3-phosphate dehydrogenase [NAD(+)] to synthesize sn-glycerol 3-phosphate. Second, the mitochondrial outer membrane enzyme glycerol-3-phosphate acyltransferase esterifies an acyl-group to the sn-1 position of sn-glycerol 3-phosphate to form 1-acyl-sn-glycerol 3-phosphate (lysophosphatidic acid or LPA). Third, the enzyme 1-acyl-sn-glycerol-3-phosphate acyltransferase converts LPA into phosphatidic acid (PA or 1,2-diacyl-sn-glycerol 3-phosphate) by esterifying an acyl-group to the sn-2 position of the glycerol backbone. PA is then transferred to the inner mitochondrial membrane to continue cardiolipin synthesis. Fourth, magnesium-dependent phosphatidate cytidylyltransferase catalyzes the conversion of PA into CDP-diacylglycerol. Fifth, CDP-diacylglycerol--glycerol-3-phosphate 3-phosphatidyltransferase synthesizes phosphatidylglycerophosphate (PGP). Sixth, phosphatidylglycerophosphatase and protein-tyrosine phosphatase dephosphorylates PGP to form phosphatidylglycerol (PG). Last, cardiolipin synthase catalyzes the synthesis of cardiolipin by transferring a phosphatidyl group from a second CDP-diacylglycerol to PG. It requires a divalent metal cation cofactor.

References:
PMID 16678169, PMID 21173190, PMID 22409430, PMID 16460752, PMID 24549054, PMID 7772607, PMID 14702039, PMID 17974005